Pentose phosphate pathway in Nocardia donostiensis
Subsystem of 1538463.5 (emmamglass/ProbioticsAndWomensHealth), a genome-scale metabolic model of Nocardia donostiensis. It holds 23 reactions and 31 genes.
The model file names no subsystems; reactions are grouped by the subsystem or pathway that their identifiers have in BiGG, VMH, KEGG or MetaCyc, so a group may be only a fragment of its pathway.
Gene identifiers with a prefix, such as nfa:NFA_52030, appear to be sequence matches in KEGG and can belong to other species.

- deoxyribose-5-phosphate <-> Acetaldehyde + Glyceraldehyde3-phosphate in the cytosol. 2-Deoxy-D-Ribose-5-Phosphate Acetaldehyde-Lyase (D-Glyceraldehyde-3-Phosphate-Forming) (EC 4.1.2.4), encoded by nfa:NFA_52030.
- alpha-D-Ribose 5-phosphate + D-Xylulose5-phosphate <-> Sedoheptulose7-phosphate + Glyceraldehyde3-phosphate in the cytosol. Transketolase (EC 2.2.1.1), encoded by apv:Apar_0129 or ncy:NOCYR_3442.
- D-Xylulose5-phosphate + D-Erythrose4-phosphate <-> Glyceraldehyde3-phosphate + 6-O-phosphonato-beta-D-fructofuranose in the cytosol. D-Fructose 6-phosphate:D-glyceraldehyde-3-phosphate glycolaldehyde transferase (EC 2.2.1.1), encoded by apv:Apar_0129 or ncy:NOCYR_3442.
- Glyceraldehyde3-phosphate + Sedoheptulose7-phosphate <-> D-fructose-6-phosphate + D-Erythrose4-phosphate in the cytosol. Transaldolase (EC 2.2.1.2), encoded by ncy:NOCYR_3443.
- Ribose 1-phosphate <-> alpha-D-Ribose 5-phosphate in the cytosol. Phosphoglucomutase (EC 5.4.2.2, 5.4.2.7), encoded by ncy:NOCYR_4165 or salx:SALLE_v1c03860.
- NADP + ALPHA-D-GLUCOSE <-> NADPH + H+ + Gluconolactone in the cytosol. D-glucose:NADP+ 1-oxidoreductase (EC 1.1.1.119), encoded by mse:Msed_1301.
- Gluconolactone + H2O <-> GLCN + H+ in the cytosol. D-Glucono-1,5-lactone lactonohydrolase (EC 3.1.1.17), encoded by psl:Psta_4204 or salj:SMD11_0990.
- ATP + GLCN <-> ADP + H+ + 6-Phospho-D-gluconate in the cytosol. Gluconokinase (EC 2.7.1.12), encoded by nbr:O3I_016810 or xya:ET471_15645.
- 6-Phospho-D-gluconate + NADP <-> NADPH + CO2 + D-Ribulose5-phosphate in the cytosol. Phosphogluconate Dehydrogenase (Decarboxylating) (EC 1.1.1.351, 1.1.1.44), encoded by ncy:NOCYR_5316 or mkr:MKOR_00050 or nad:NCTC11293_03430 or snu:SPNA45_01674 or aot:AcetOri_orf01937.
- ribose-5-phosphate <-> D-Ribulose5-phosphate in the cytosol. 5-phosphoribose isomerase (EC 5.3.1.6), encoded by dca:Desca_2643 or nbr:O3I_008710.
- D-Ribulose5-phosphate <-> D-Xylulose5-phosphate in the cytosol. Erythrose-4-Phosphate Epimerase (EC 5.1.3.1), encoded by ncy:NOCYR_3489.
- D-Xylulose5-phosphate + Phosphate -> H2O + Glyceraldehyde3-phosphate + Acetylphosphate in the cytosol. D-Xylulose 5-Phosphate D-Glyceraldehyde-3-Phosphate-Lyase (Adding Phosphate; Acetyl-Phosphate-Forming) (EC 4.1.2.22, 4.1.2.9), encoded by ncy:NOCYR_1392.
- 6-phospho-D-glucono-1-5-lactone + H2O <-> H+ + 6-Phospho-D-gluconate in the cytosol. 6-Phosphogluconolactonase (EC 3.1.1.31), encoded by noz:DMB37_06940 or psk:U771_18760.
- NADP + 6-Phospho-D-gluconate <-> 6-Phospho-2-dehydro-D-gluconate + NADPH + H+ in the cytosol. 6-phospho-D-gluconate:NADP+ 2-oxidoreductase (EC 1.1.1.43), encoded by svc:STVA_44280.
- NAD + 6-Phospho-D-gluconate <-> 6-Phospho-2-dehydro-D-gluconate + NADH + H+ in the cytosol. 6-Phospho-2-dehydro-D-gluconate:NAD+ 2-oxidoreductase (EC 1.1.1.43), encoded by svc:STVA_44280.
- Q + ALPHA-D-GLUCOSE <-> Gluconolactone + QH2 in the cytosol. D-glucose:ubiquinone oxidoreductase (EC 1.1.5.2), encoded by ppru:FDP22_18520.
- NADP + beta-D-Glucose <-> NADPH + H+ + Gluconolactone in the cytosol. beta-D-Glucose:NADP+ 1-oxoreductase (EC 1.1.1.119, 1.1.1.47), encoded by plul:FOB45_05270.
- NAD + beta-D-Glucose <-> NADH + H+ + Gluconolactone in the cytosol. beta-D-Glucose:NAD+ 1-oxoreductase (EC 1.1.1.118, 1.1.1.47), encoded by plul:FOB45_05270.
- NADP + beta-D-Glucose 6-phosphate <-> NADPH + H+ + 6-phospho-D-glucono-1-5-lactone in the cytosol. 6-phosphoglucose dehydrogenase (EC 1.1.1.49), encoded by nah:F5544_27595.
- ATP + D-Ribose <-> ADP + H+ + ribose-5-phosphate in the cytosol. Ribokinase (EC 2.7.1.15), encoded by ncy:NOCYR_2791 or ncy:NOCYR_1439.
- ATP + ribose-5-phosphate <-> AMP + H+ + PRPP in the cytosol. 5-phosphoribose pyrophosphorylase (EC 2.7.6.1), encoded by ncy:NOCYR_4668.
- ADP + H+ + deoxyribose-5-phosphate <-> Thyminose + ATP in the cytosol. Deoxyribokinase (EC 2.7.1.15), encoded by ncy:NOCYR_2791 or ncy:NOCYR_1439.
- ATP + Glycerate <-> ADP + H+ + 2-Phospho-D-glycerate in the cytosol. ATP:(R)-glycerate 2-phosphotransferase (EC 2.7.1.-, 2.7.1.165, 2.7.1.31), encoded by gta:BCM27_22925 or noz:DMB37_19885.

Genes: psl:Psta_4204, salj:SMD11_0990, dca:Desca_2643, nbr:O3I_008710, ncy:NOCYR_1392, apv:Apar_0129, ncy:NOCYR_3442, ncy:NOCYR_5316, mkr:MKOR_00050, nad:NCTC11293_03430, snu:SPNA45_01674, aot:AcetOri_orf01937, noz:DMB37_06940, psk:U771_18760, nfa:NFA_52030, ncy:NOCYR_4165, salx:SALLE_v1c03860, mse:Msed_1301, ncy:NOCYR_3443, nah:F5544_27595, ncy:NOCYR_2791, ncy:NOCYR_1439, ncy:NOCYR_3489, nbr:O3I_016810, xya:ET471_15645, ncy:NOCYR_4668, gta:BCM27_22925, noz:DMB37_19885, svc:STVA_44280, ppru:FDP22_18520, plul:FOB45_05270